SRR9220787.asm1 (Gibbons-Lab/2021_microbiome_course_data): Butanoate metabolism
Organism: an organism or community that the file does not name
17 reactions and 26 genes.
The model file names no subsystems; reactions are grouped by the subsystem or pathway that their identifiers have in BiGG, VMH, KEGG or MetaCyc, so a group may be only a fragment of its pathway.

- Butanol + Nicotinamide adenine dinucleotide phosphate → Butanal + H+ + Nicotinamide adenine dinucleotide phosphate - reduced in the cytosol. Alcohol dehydrogenase (butanol) NADP depnedent (EC 1.1.1.-, 1.1.1.1, 1.1.1.188, 1.1.1.2, 1.1.1.21), encoded by k141_162_35. KEGG R03545; MetaNetX MNXR95729.
- Butanal + H+ + Nicotinamide adenine dinucleotide - reduced ⇌ 1-Butanol + Nicotinamide adenine dinucleotide in the cytosol. Butanol synthase (EC 1.1.1.-), encoded by k141_121_119 or k141_162_35 or k141_17_29 or k141_26_123 or k141_30_27 or k141_43_174 or k141_75_97. Rhea 33199, 33200; KEGG R03544; MetaNetX MNXR95728.
- Butanal + H+ + Nicotinamide adenine dinucleotide phosphate - reduced → 1-Butanol + Nicotinamide adenine dinucleotide phosphate in the cytosol. Butanol synthase (NADPH) (EC 1.1.1.-, 1.1.1.1, 1.1.1.188, 1.1.1.2, 1.1.1.21), encoded by k141_103_54 or k141_162_35. KEGG R03545; MetaNetX MNXR95729.
- (R)-3-Hydroxybutanoate + Nicotinamide adenine dinucleotide ⇌ Acetoacetate + H+ + Nicotinamide adenine dinucleotide - reduced in the cytosol. 3-HYDROXYBUTYRATE-DEHYDROGENASE-RXN (EC 1.1.1.30), encoded by k141_142_152 or k141_43_117 or k141_46_149. Rhea 20521, 20522; KEGG R01361; MetaNetX MNXR96232.
- Butanoyl-CoA + H+ + Nicotinamide adenine dinucleotide phosphate - reduced → Butanal + Coenzyme A + Nicotinamide adenine dinucleotide phosphate in the cytosol. BNOCA, encoded by k141_162_35.
- Butanoyl-CoA + H+ + Nicotinamide adenine dinucleotide - reduced → Butanal + Coenzyme A + Nicotinamide adenine dinucleotide in the cytosol. Butyryl-coA reductase (NADH) (EC 1.2.1.10, 1.2.1.57, 1.2.1.87), encoded by k141_162_35. Rhea 22968, 22969; KEGG R01172; MetaNetX MNXR96320.
- R R 2 3 Butanediol + Nicotinamide adenine dinucleotide ⇌ R Acetoin + H+ + Nicotinamide adenine dinucleotide - reduced in the cytosol. R R  butanediol dehydrogenase (EC 1.1.1.4), encoded by k141_163_126 or k141_26_59 or k141_56_23 or k141_75_136. MetaNetX MNXR96327.
- R Acetoin + Nicotinamide adenine dinucleotide → Diacetyl + H+ + Nicotinamide adenine dinucleotide - reduced in the cytosol. Acetoin dehydrogenase (EC 1.1.1.303), encoded by k141_142_152 or k141_75_97. Rhea 22900, 22901; KEGG R02855; MetaNetX MNXR95419.
- Diacetyl + Nicotinamide adenine dinucleotide - reduced + H+ → R Acetoin + Nicotinamide adenine dinucleotide in the cytosol. ACTD_1, encoded by k141_9_60.
- R Acetoin + Nicotinamide adenine dinucleotide phosphate → Diacetyl + H+ + Nicotinamide adenine dinucleotide phosphate - reduced in the cytosol. Acetoin dehydrogenase, encoded by k141_142_152 or k141_75_97. KEGG R02856; MetaNetX MNXR95421.
- Diacetyl + Nicotinamide adenine dinucleotide - reduced + H+ → S-acetoin + Nicotinamide adenine dinucleotide in the cytosol. SAOR, encoded by k141_9_60.
- Acetaldehyde + Acetyl-CoA + H+ + Nicotinamide adenine dinucleotide - reduced ⇌ S-acetoin + Coenzyme A + Nicotinamide adenine dinucleotide in the cytosol. AAAN, encoded by k141_72_34.
- Acetoacetyl-CoA + H+ + Nicotinamide adenine dinucleotide phosphate - reduced ⇌ (S)-3-Hydroxybutanoyl-CoA + Nicotinamide adenine dinucleotide phosphate in the cytosol. 3-Hydroxybutanoyl-CoA:NADP+ oxidoreductase (EC 1.1.1.157, 1.1.1.35), encoded by k141_7_9. Rhea 16197, 16198; KEGG R01976; MetaNetX MNXR100565.
- CO2 + H2O ⇌ H+ + Bicarbonate in the cytosol. HCO3 equilibration reaction (EC 4.2.1.1), encoded by k141_46_15 or k141_69_28 or k141_77_89 (can also be spontaneous). Rhea 10748, 10749; KEGG R00132, R10092; MetaNetX MNXR100482.
- Hydroxymethylglutaryl CoA → Acetoacetate + Acetyl-CoA in the cytosol. HMGL_2, encoded by k141_142_13 or k141_7_7 or k141_7_8 or k141_85_79.
- Butanoyl-CoA + Phosphate ⇌ Butanoyl phosphate + Coenzyme A in the cytosol. Phosphate butyryltransferase (EC 2.3.1.19), encoded by k141_142_45. Rhea 20892, 20893; KEGG R01174; MetaNetX MNXR102390.
- 4 H+ + Vinylacetyl-CoA ⇌ Crotonyl-CoA in the cytosol. VACOAI_2, no gene assigned.

Genes: k141_72_34, k141_142_152, k141_75_97, k141_9_60, k141_162_35, k141_43_117, k141_46_149, k141_163_126, k141_26_59, k141_56_23, k141_75_136, k141_121_119, k141_17_29, k141_26_123, k141_30_27, k141_43_174, k141_103_54, k141_7_9, k141_46_15, k141_69_28, k141_77_89, k141_142_13, k141_7_7, k141_7_8, k141_85_79, k141_142_45